Path2Models BMID000000142125: Ubiquinone and other terpenoid-quinone biosynthesis
Organism: Blattabacterium sp. (Panesthia angustipennis spadica) str. BPAA
11 reactions and 8 genes.
The model assigns no subsystems; reactions are grouped by the KEGG pathway of their KEGG reaction, so a group may be only a fragment of its pathway. Arrows are two-way because the pipeline did not curate directions.

- H2O + 1,4-dihydroxy-2-naphthoyl-CoA(4-) <=> H(+) + 4-(2'-carboxyphenyl)-4-oxobutyryl-CoA in the intracellular. 4-(2-carboxyphenyl)-4-oxobutanoyl-CoA dehydratase (cyclizing) (EC 4.1.3.36), encoded by BPAA_370. KEGG R07263.
- diphosphate(3-) + AMP + 4-(2'-carboxyphenyl)-4-oxobutyryl-CoA <=> CoA + 2-succinatobenzoate + ATP in the intracellular. O-Succinylbenzoate:CoA ligase (AMP-forming) (EC 6.2.1.26), encoded by BPAA_366. KEGG R04030.
- chorismate(2-) <=> isochorismate(2-) in the intracellular. chorismate hydroxymutase (EC 5.4.4.2, 5.4.99.6), encoded by BPAA_443. KEGG R01717.
- H(+) + 2-oxoglutarate + isochorismate(2-) <=> CO(2) + 2-succinyl-5-enolpyruvyl-6-hydroxy-3-cyclohexene-1-carboxylate in the intracellular. 2-succinyl-5-enolpyruvyl-6-hydroxy-3-cyclohexene-1-carboxylate synthase (EC 2.2.1.9), encoded by BPAA_576. KEGG R08165.
- 1,4-dihydroxy-2-naphthoate + all-trans-Octaprenyl diphosphate <=> diphosphate(3-) + CO(2) + 2-Demethylmenaquinone in the intracellular. all-trans-polyprenyl diphosphate:1,4-dihydroxy-2-naphthoate polyprenyltransferase (EC 2.5.1.74), encoded by BPAA_369. KEGG R05617.
- H(+) + S-adenosyl-L-homocysteine + Menaquinone <=> S-adenosyl-L-methionine + 2-Demethylmenaquinone in the intracellular. S-adenosyl-L-methione:demethylmenaquinone methyltransferase (EC 2.1.1.163), encoded by BPAA_524. KEGG R04993.
- H(+) + Phylloquinone + S-adenosyl-L-homocysteine <=> S-adenosyl-L-methionine + demethylphylloquinone in the intracellular. R06859 (EC 2.1.1.163), encoded by BPAA_524. KEGG R06859.
- 1,4-dihydroxy-2-naphthoate + Phytyl diphosphate <=> diphosphate(3-) + CO(2) + demethylphylloquinone in the intracellular. R06858 (EC 2.5.1.-), encoded by BPAA_369. KEGG R06858.
- S-adenosyl-L-homocysteine + 2-Polyprenyl-3-methyl-6-methoxy-1,4-benzoquinone <=> S-adenosyl-L-methionine + 2-Polyprenyl-6-methoxy-1,4-benzoquinone in the intracellular. R08774 (EC 2.1.1.201), encoded by BPAA_524. KEGG R08774.
- H(+) + S-adenosyl-L-homocysteine + 2-Octaprenyl-3-methyl-6-methoxy-1,4-benzoquinone <=> S-adenosyl-L-methionine + 6-methoxy-2-octaprenyl-1,4-benzoquinone in the intracellular. methyltransferase (EC 2.1.1.163, 2.1.1.201), encoded by BPAA_524. KEGG R04990.
- 2-oxoglutarate + L-tyrosine zwitterion <=> 3-(4-hydroxyphenyl)pyruvate + L-glutamate in the intracellular. L-tyrosine:2-oxoglutarate aminotransferase (EC 2.6.1.1, 2.6.1.5, 2.6.1.57, 2.6.1.9), encoded by BPAA_289 or BPAA_208. KEGG R00734.

Genes: BPAA_370, BPAA_366, BPAA_576, BPAA_443, BPAA_524, BPAA_369, BPAA_289, BPAA_208